# Biosynthesis of cofactors - Methylacidiphilum caldifontis
KEGG pathway mcao01240
Organism: Methylacidiphilum caldifontis (Prokaryotes > Bacteria > Verrucomicrobiota > Methylacidiphilum)
Projected from a reference pathway through KEGG orthologs, so not all of it need apply to this organism.
Class: Pathway map

NAD biosynthesis, aspartate => quinolinate => NAD (module M00115, complete in this genome)
Step 1: L-Aspartate => Iminoaspartate. L-Aspartate + Oxygen <=> Iminoaspartate + Hydrogen peroxide (R00481, EC 1.4.3.16). Catalysed by L-aspartate oxidase: nadB (IT6_01990).
Step 2: Iminoaspartate => Quinolinate. Quinolinate + 2 H2O + Orthophosphate <=> Iminoaspartate + Glycerone phosphate (R04292, EC 2.5.1.72). Catalysed by quinolinate synthase: nadA (IT6_06475).
Step 3: Quinolinate => Nicotinate D-ribonucleotide. Nicotinate D-ribonucleotide + Diphosphate + CO2 <=> Quinolinate + 5-Phospho-alpha-D-ribose 1-diphosphate (R03348, EC 2.4.2.19). Catalysed by nicotinate-nucleotide pyrophosphorylase (carboxylating): nadC (IT6_06165).
Step 4: Nicotinate D-ribonucleotide => Deamino-NAD+. ATP + Nicotinate D-ribonucleotide <=> Diphosphate + Deamino-NAD+ (R03005, EC 2.7.7.18). Catalysed by nicotinate-nucleotide adenylyltransferase: nadD (IT6_00175).
Step 5: Deamino-NAD+ => NAD+. ATP + Deamino-NAD+ + L-Glutamine + H2O <=> AMP + Diphosphate + NAD+ + L-Glutamate (R00257, EC 6.3.5.1). Catalysed by NAD+ synthase (glutamine-hydrolysing): IT6_02965.

Coenzyme A biosynthesis, pantothenate => CoA (module M00120, complete in this genome)
Step 1: Pantothenate => D-4'-Phosphopantothenate. ATP + Pantothenate <=> ADP + D-4'-Phosphopantothenate (R03018, EC 2.7.1.33). Catalysed by type III pantothenate kinase: IT6_08900.
Step 2: D-4'-Phosphopantothenate => (R)-4'-Phosphopantothenoyl-L-cysteine. CTP + D-4'-Phosphopantothenate + L-Cysteine <=> CMP + Diphosphate + (R)-4'-Phosphopantothenoyl-L-cysteine (R04231, EC 6.3.2.5). Catalysed by phosphopantothenate---cysteine ligase (CTP): IT6_09865.
Step 3: (R)-4'-Phosphopantothenoyl-L-cysteine => Pantetheine 4'-phosphate. (R)-4'-Phosphopantothenoyl-L-cysteine <=> Pantetheine 4'-phosphate + CO2 (R03269, EC 4.1.1.36). Catalysed by phosphopantothenoylcysteine decarboxylase: IT6_04880.
Step 4: Pantetheine 4'-phosphate => Dephospho-CoA. ATP + Pantetheine 4'-phosphate <=> Diphosphate + Dephospho-CoA (R03035, EC 2.7.7.3). Catalysed by pantetheine-phosphate adenylyltransferase: coaD (IT6_08125).
Step 5: Dephospho-CoA => CoA. ATP + Dephospho-CoA <=> ADP + CoA (R00130, EC 2.7.1.24). Catalysed by dephospho-CoA kinase: IT6_08215.

Molybdenum cofactor biosynthesis, GTP => molybdenum cofactor (module M00880, complete in this genome)
Step 1: GTP => (8S)-3',8-Cyclo-7,8-dihydroguanosine 5'-triphosphate. GTP + S-Adenosyl-L-methionine + Reduced acceptor <=> (8S)-3',8-Cyclo-7,8-dihydroguanosine 5'-triphosphate + 5'-Deoxyadenosine + L-Methionine + Acceptor (R09394, EC 4.1.99.22). Catalysed by GTP 3',8-cyclase: moaA (IT6_04265).
Step 2: (8S)-3',8-Cyclo-7,8-dihydroguanosine 5'-triphosphate => Precursor Z. (8S)-3',8-Cyclo-7,8-dihydroguanosine 5'-triphosphate + H2O <=> Precursor Z + Diphosphate (R11372, EC 4.6.1.17). Catalysed by cyclic pyranopterin monophosphate synthase: moaC (IT6_06675).
Step 3: Precursor Z => Molybdopterin. Precursor Z + 2 Thiocarboxy-[sulfur-carrier protein] <=> Molybdopterin + 2 Sulfur-carrier protein (R09395, EC 2.8.1.12). Catalysed by molybdopterin synthase catalytic subunit: IT6_04255.
Step 4: Molybdopterin => Adenylated molybdopterin. ATP + Molybdopterin <=> Diphosphate + Adenylated molybdopterin (R09726, EC 2.7.7.75). Catalysed by molybdopterin adenylyltransferase: mog (IT6_06680).
Step 5: Adenylated molybdopterin => Molybdoenzyme molybdenum cofactor. Adenylated molybdopterin + Molybdate <=> Molybdoenzyme molybdenum cofactor + AMP + H2O (R09735, EC 2.10.1.1). Catalysed by molybdopterin molybdotransferase: IT6_01765.

C1-unit interconversion, prokaryotes (module M00140, complete in this genome)
Step 1: Tetrahydrofolate => 5,10-Methylenetetrahydrofolate. 5,10-Methylenetetrahydrofolate + Glycine + H2O <=> Tetrahydrofolate + L-Serine (R00945, EC 2.1.2.1). Catalysed by glycine hydroxymethyltransferase: IT6_09090.
Step 2: 5,10-Methylenetetrahydrofolate <=> 5,10-Methenyltetrahydrofolate. 5,10-Methylenetetrahydrofolate + NADP+ <=> 5,10-Methenyltetrahydrofolate + NADPH (R01220, EC 1.5.1.5). Catalysed by methylenetetrahydrofolate dehydrogenase (NADP+) / methenyltetrahydrofolate cyclohydrolase: IT6_02350.
Step 3: 5,10-Methenyltetrahydrofolate <=> 10-Formyltetrahydrofolate. 5,10-Methenyltetrahydrofolate + H2O <=> 10-Formyltetrahydrofolate + H+ (R01655, EC 3.5.4.9). Catalysed by methylenetetrahydrofolate dehydrogenase (NADP+) / methenyltetrahydrofolate cyclohydrolase: IT6_02350.
Step 4: 10-Formyltetrahydrofolate => Tetrahydrofolate. Tetrahydrofolate + Formate + ATP <=> ADP + Orthophosphate + 10-Formyltetrahydrofolate (R00943, EC 6.3.4.3). Catalysed by formate--tetrahydrofolate ligase: IT6_07925.

Riboflavin biosynthesis, plants and bacteria, GTP => riboflavin/FMN/FAD (module M00125, partly present)
Step 1: GTP => 2,5-Diamino-6-(5-phospho-D-ribosylamino)pyrimidin-4(3H)-one. GTP + 4 H2O <=> Formate + 2,5-Diamino-6-(5-phospho-D-ribosylamino)pyrimidin-4(3H)-one + 2 Orthophosphate (R00425, EC 3.5.4.25). Catalysed by 3,4-dihydroxy 2-butanone 4-phosphate synthase / GTP cyclohydrolase II: IT6_06260.
Step 2: 2,5-Diamino-6-(5-phospho-D-ribosylamino)pyrimidin-4(3H)-one => 5-Amino-6-(5'-phosphoribosylamino)uracil. 2,5-Diamino-6-(5-phospho-D-ribosylamino)pyrimidin-4(3H)-one + H2O <=> 5-Amino-6-(5'-phosphoribosylamino)uracil + Ammonia (R03459, EC 3.5.4.26). Catalysed by diaminohydroxyphosphoribosylaminopyrimidine deaminase / 5-amino-6-(5-phosphoribosylamino)uracil reductase: ribD (IT6_09130).
Step 3: 5-Amino-6-(5'-phosphoribosylamino)uracil => 5-Amino-6-(5'-phospho-D-ribitylamino)uracil. 5-Amino-6-(5'-phospho-D-ribitylamino)uracil + NADP+ <=> 5-Amino-6-(5'-phosphoribosylamino)uracil + NADPH + H+ (R03458, EC 1.1.1.193). Catalysed by diaminohydroxyphosphoribosylaminopyrimidine deaminase / 5-amino-6-(5-phosphoribosylamino)uracil reductase: ribD.
Step 4: 5-Amino-6-(5'-phospho-D-ribitylamino)uracil => 5-Amino-6-(1-D-ribitylamino)uracil. Reaction R07280. No gene is listed for this step.
Step 5: New starting compound: D-Ribulose 5-phosphate => L-3,4-Dihydroxybutan-2-one 4-phosphate. D-Ribulose 5-phosphate <=> L-3,4-Dihydroxybutan-2-one 4-phosphate + Formate (R07281, EC 4.1.99.12). Catalysed by 3,4-dihydroxy 2-butanone 4-phosphate synthase / GTP cyclohydrolase II: IT6_06260.
Step 6: 5-Amino-6-(1-D-ribitylamino)uracil + L-3,4-Dihydroxybutan-2-one 4-phosphate => 6,7-Dimethyl-8-(D-ribityl)lumazine. 5-Amino-6-(1-D-ribitylamino)uracil + L-3,4-Dihydroxybutan-2-one 4-phosphate <=> 6,7-Dimethyl-8-(D-ribityl)lumazine + 2 H2O + Orthophosphate (R04457, EC 2.5.1.78). Catalysed by 6,7-dimethyl-8-ribityllumazine synthase: ribH (IT6_09115).
Step 7: 6,7-Dimethyl-8-(D-ribityl)lumazine => Riboflavin. 2 6,7-Dimethyl-8-(D-ribityl)lumazine <=> Riboflavin + 5-Amino-6-(1-D-ribitylamino)uracil (R00066, EC 2.5.1.9). Catalysed by riboflavin synthase: IT6_06080.
Step 8: Riboflavin => FMN. ATP + Riboflavin <=> ADP + FMN (R00549, EC 2.7.1.26). Catalysed by riboflavin kinase / FMN adenylyltransferase: IT6_05270.
Step 9: FMN => FAD. ATP + FMN <=> Diphosphate + FAD (R00161, EC 2.7.7.2). Catalysed by riboflavin kinase / FMN adenylyltransferase: IT6_05270.

De novo pyrimidine biosynthesis, glutamine (+ PRPP) => UMP (module M00051, partly present)
Step 1: L-Glutamine => Carbamoyl phosphate. 2 ATP + L-Glutamine + HCO3- + H2O <=> 2 ADP + Orthophosphate + L-Glutamate + Carbamoyl phosphate (R00575, EC 6.3.5.5). Catalysed by carbamoyl-phosphate synthase large subunit: carB (IT6_04440); carbamoyl-phosphate synthase small subunit: carA (IT6_09715).
Step 2: Carbamoyl phosphate => N-Carbamoyl-L-aspartate. Carbamoyl phosphate + L-Aspartate <=> Orthophosphate + N-Carbamoyl-L-aspartate (R01397, EC 2.1.3.2). Catalysed by aspartate carbamoyltransferase catalytic subunit: IT6_09705.
Step 3: N-Carbamoyl-L-aspartate => (S)-Dihydroorotate. (S)-Dihydroorotate + H2O <=> N-Carbamoyl-L-aspartate (R01993, EC 3.5.2.3). Catalysed by dihydroorotase: IT6_09710.
Step 4: (S)-Dihydroorotate => Orotate. (S)-Dihydroorotate + Fumarate <=> Orotate + Succinate (R01867, EC 1.3.98.1). Catalysed by dihydroorotate dehydrogenase (fumarate): IT6_00040, IT6_06030. Alternatively: (S)-Dihydroorotate + Quinone <=> Orotate + Hydroquinone (R01868, EC 1.3.5.2). Catalysed by dihydroorotate dehydrogenase: IT6_07025.
Step 5: Orotate + 5-Phospho-alpha-D-ribose 1-diphosphate => Orotidine 5'-phosphate. Orotidine 5'-phosphate + Diphosphate <=> Orotate + 5-Phospho-alpha-D-ribose 1-diphosphate (R01870, EC 2.4.2.10). Catalysed by orotate phosphoribosyltransferase: IT6_04315.
Step 6: Orotidine 5'-phosphate => UMP. Orotidine 5'-phosphate <=> UMP + CO2 (R00965, EC 4.1.1.23). Catalysed by orotidine-5'-phosphate decarboxylase: pyrF (IT6_00435).

Thiamine biosynthesis, prokaryotes, AIR (+ DXP/tyrosine) => TMP/TPP (module M00127, partly present)
Step 1: Sulfur-carrier protein => Adenylyl-[sulfur-carrier protein]. Reaction R07459. No gene is listed for this step.
Step 2: Adenylyl-[sulfur-carrier protein] => Thiocarboxy-[sulfur-carrier protein]. Reaction R07461. No gene is listed for this step.
Step 3: New starting compound: L-Tyrosine => Iminoglycine. L-Tyrosine + S-Adenosyl-L-methionine + Reduced acceptor <=> Iminoglycine + 4-Cresol + 5'-Deoxyadenosine + L-Methionine + Acceptor (R10246, EC 4.1.99.19). Catalysed by 2-iminoacetate synthase: thiH (IT6_04860).
Step 4: 1-Deoxy-D-xylulose 5-phosphate + Iminoglycine + Thiocarboxy-[sulfur-carrier protein] => 2-[(2R,5Z)-2-Carboxy-4-methylthiazol-5(2H)-ylidene]ethyl phosphate. 1-Deoxy-D-xylulose 5-phosphate + Iminoglycine + Thiocarboxy-[sulfur-carrier protein] <=> 2-[(2R,5Z)-2-Carboxy-4-methylthiazol-5(2H)-ylidene]ethyl phosphate + Sulfur-carrier protein + 2 H2O (R10247, EC 2.8.1.10). Catalysed by thiazole synthase: IT6_06115.
Step 5: 2-[(2R,5Z)-2-Carboxy-4-methylthiazol-5(2H)-ylidene]ethyl phosphate => 2-(2-Carboxy-4-methylthiazol-5-yl)ethyl phosphate. Reaction R09977. No gene is listed for this step.
Step 6: New starting compound: Aminoimidazole ribotide => 4-Amino-2-methyl-5-(phosphooxymethyl)pyrimidine. Aminoimidazole ribotide + S-Adenosyl-L-methionine <=> 4-Amino-2-methyl-5-(phosphooxymethyl)pyrimidine + 5'-Deoxyadenosine + L-Methionine + Formate + CO (R03472, EC 4.1.99.17). Catalysed by phosphomethylpyrimidine synthase: thiC (IT6_06740).
Step 7: 4-Amino-2-methyl-5-(phosphooxymethyl)pyrimidine => 4-Amino-5-hydroxymethyl-2-methylpyrimidine diphosphate. ATP + 4-Amino-2-methyl-5-(phosphooxymethyl)pyrimidine <=> ADP + 4-Amino-5-hydroxymethyl-2-methylpyrimidine diphosphate (R04509, EC 2.7.4.7). Catalysed by hydroxymethylpyrimidine/phosphomethylpyrimidine kinase: thiD (IT6_09665).
Step 8: 4-Amino-5-hydroxymethyl-2-methylpyrimidine diphosphate + 2-(2-Carboxy-4-methylthiazol-5-yl)ethyl phosphate => Thiamin monophosphate. 4-Amino-5-hydroxymethyl-2-methylpyrimidine diphosphate + 2-(2-Carboxy-4-methylthiazol-5-yl)ethyl phosphate <=> Thiamin monophosphate + Diphosphate + CO2 (R10712, EC 2.5.1.3). Catalysed by thiamine-phosphate pyrophosphorylase: thiE (IT6_07895).
Step 9: Thiamin monophosphate => Thiamin diphosphate. ATP + Thiamin monophosphate <=> ADP + Thiamin diphosphate (R00617, EC 2.7.4.16). Catalysed by thiamine-monophosphate kinase: thiL (IT6_06775).

Heme biosynthesis, plants and bacteria, glutamate => heme (module M00121, partly present)
Step 1: L-Glutamate => L-Glutamyl-tRNA(Glu). tRNA(Glu) + L-Glutamate + ATP <=> L-Glutamyl-tRNA(Glu) + Diphosphate + AMP (R05578, EC 6.1.1.17). Catalysed by glutamyl-tRNA synthetase: IT6_07155.
Step 2: L-Glutamyl-tRNA(Glu) => (S)-4-Amino-5-oxopentanoate. L-Glutamyl-tRNA(Glu) + NADPH + H+ <=> (S)-4-Amino-5-oxopentanoate + tRNA(Glu) + NADP+ (R04109, EC 1.2.1.70). Catalysed by glutamyl-tRNA reductase: IT6_05430.
Step 3: (S)-4-Amino-5-oxopentanoate => 5-Aminolevulinate. 5-Aminolevulinate <=> (S)-4-Amino-5-oxopentanoate (R02272, EC 5.4.3.8). Catalysed by glutamate-1-semialdehyde 2,1-aminomutase: hemL (IT6_04345).
Step 4: 5-Aminolevulinate => Porphobilinogen. 2 5-Aminolevulinate <=> Porphobilinogen + 2 H2O (R00036, EC 4.2.1.24). Catalysed by porphobilinogen synthase: hemB (IT6_01200).
Step 5: Porphobilinogen => Hydroxymethylbilane. 4 Porphobilinogen + H2O <=> Hydroxymethylbilane + 4 Ammonia (R00084, EC 2.5.1.61). Catalysed by hydroxymethylbilane synthase: hemC (IT6_05425).
Step 6: Hydroxymethylbilane => Uroporphyrinogen III. Hydroxymethylbilane <=> Uroporphyrinogen III + H2O (R03165, EC 4.2.1.75). Catalysed by uroporphyrinogen III methyltransferase / synthase: cobA (IT6_05420).
Step 7: Uroporphyrinogen III => Coproporphyrinogen III. Reaction R03197. No gene is listed for this step.
Step 8: Coproporphyrinogen III => Protoporphyrinogen IX. Reaction R03220 or R06895. No gene is listed for this step.
Step 9: Protoporphyrinogen IX => Protoporphyrin. Reaction R03222 or R09489 or R12605. No gene is listed for this step.
Step 10: Protoporphyrin => Heme. Reaction R00310. No gene is listed for this step.

Pimeloyl-ACP biosynthesis, BioC-BioH pathway, malonyl-ACP => pimeloyl-ACP (module M00572, partly present)
Step 1: Malonyl-[acyl-carrier protein] => Malonyl-[acp] methyl ester. Reaction R09543. No gene is listed for this step.
Step 2: Malonyl-[acp] methyl ester => 3-Ketoglutaryl-[acp] methyl ester. Malonyl-[acp] methyl ester + Malonyl-[acyl-carrier protein] <=> 3-Ketoglutaryl-[acp] methyl ester + CO2 + Acyl-carrier protein (R10115, EC 2.3.1.179). Catalysed by 3-oxoacyl-[acyl-carrier-protein] synthase II: fabF (IT6_08150).
Step 3: 3-Ketoglutaryl-[acp] methyl ester => 3-Hydroxyglutaryl-[acp] methyl ester. 3-Ketoglutaryl-[acp] methyl ester + NADPH + H+ <=> 3-Hydroxyglutaryl-[acp] methyl ester + NADP+ (R10116, EC 1.1.1.100). Catalysed by 3-oxoacyl-[acyl-carrier protein] reductase: IT6_03015, fabG (IT6_08160).
Step 4: 3-Hydroxyglutaryl-[acp] methyl ester => Enoylglutaryl-[acp] methyl ester. Reaction R10117. No gene is listed for this step.
Step 5: Enoylglutaryl-[acp] methyl ester => Glutaryl-[acp] methyl ester. Enoylglutaryl-[acp] methyl ester + NADPH + H+ <=> Glutaryl-[acp] methyl ester + NADP+ (R10118, EC 1.3.1.10). Catalysed by enoyl-[acyl-carrier protein] reductase I: IT6_09195.
Step 6: Glutaryl-[acp] methyl ester => 3-Ketopimeloyl-[acp] methyl ester. Glutaryl-[acp] methyl ester + Malonyl-[acyl-carrier protein] <=> 3-Ketopimeloyl-[acp] methyl ester + CO2 + Acyl-carrier protein (R10119, EC 2.3.1.179). Catalysed by 3-oxoacyl-[acyl-carrier-protein] synthase II: fabF.
Step 7: 3-Ketopimeloyl-[acp] methyl ester => 3-Hydroxypimeloyl-[acp] methyl ester. 3-Ketopimeloyl-[acp] methyl ester + NADPH + H+ <=> 3-Hydroxypimeloyl-[acp] methyl ester + NADP+ (R10120, EC 1.1.1.100). Catalysed by 3-oxoacyl-[acyl-carrier protein] reductase: IT6_03015, fabG.
Step 8: 3-Hydroxypimeloyl-[acp] methyl ester => Enoylpimeloyl-[acp] methyl ester. Reaction R10121. No gene is listed for this step.
Step 9: Enoylpimeloyl-[acp] methyl ester => Pimeloyl-[acyl-carrier protein] methyl ester. Enoylpimeloyl-[acp] methyl ester + NADPH + H+ <=> Pimeloyl-[acyl-carrier protein] methyl ester + NADP+ (R10122, EC 1.3.1.10). Catalysed by enoyl-[acyl-carrier protein] reductase I: IT6_09195.
Step 10: Pimeloyl-[acyl-carrier protein] methyl ester => Pimeloyl-[acyl-carrier protein]. Reaction R09725. No gene is listed for this step.

Menaquinone biosynthesis, futalosine pathway (module M00930, partly present)
Step 1: Chorismate => 3-[(1-Carboxyvinyl)oxy]benzoate. Chorismate <=> 3-[(1-Carboxyvinyl)oxy]benzoate + H2O (R10666, EC 4.2.1.151). Catalysed by chorismate dehydratase: IT6_04450.
Step 2: 3-[(1-Carboxyvinyl)oxy]benzoate => 6-Amino-6-deoxyfutalosine. S-Adenosyl-L-methionine + 3-[(1-Carboxyvinyl)oxy]benzoate + H2O <=> 6-Amino-6-deoxyfutalosine + L-Methionine + HCO3- (R10667, EC 2.5.1.120). Catalysed by aminodeoxyfutalosine synthase: mqnE (IT6_04370).
Step 3: 6-Amino-6-deoxyfutalosine => Futalosine. 6-Amino-6-deoxyfutalosine + H2O <=> Futalosine + Ammonia (R10695, EC 3.5.4.40). Catalysed by aminodeoxyfutalosine deaminase: IT6_10115.
Step 4: Futalosine => Dehypoxanthine futalosine. Reaction R08587. No gene is listed for this step.
Step 5: Dehypoxanthine futalosine => Cyclic dehypoxanthine futalosine. Dehypoxanthine futalosine + S-Adenosyl-L-methionine <=> Cyclic dehypoxanthine futalosine + 5'-Deoxyadenosine + L-Methionine (R08588, EC 1.21.98.1). Catalysed by cyclic dehypoxanthinyl futalosine synthase: mqnC (IT6_04445).
Step 6: Cyclic dehypoxanthine futalosine => 1,4-Dihydroxy-6-naphthoate. Cyclic dehypoxanthine futalosine <=> 1,4-Dihydroxy-6-naphthoate + Glycerone (R08589, EC 4.1.99.29). Catalysed by 5,8-dihydroxy-2-naphthoate synthase: IT6_06120.

Pantothenate biosynthesis, valine/L-aspartate => pantothenate (module M00119, partly present)
Step 1: L-Valine <=> 3-Methyl-2-oxobutanoic acid. L-Valine + 2-Oxoglutarate <=> 3-Methyl-2-oxobutanoic acid + L-Glutamate (R01214, EC 2.6.1.42). Catalysed by branched-chain amino acid aminotransferase: ilvE (IT6_07245).
Step 2: 3-Methyl-2-oxobutanoic acid => 2-Dehydropantoate. 5,10-Methylenetetrahydrofolate + 3-Methyl-2-oxobutanoic acid + H2O <=> Tetrahydrofolate + 2-Dehydropantoate (R01226, EC 2.1.2.11). Catalysed by 3-methyl-2-oxobutanoate hydroxymethyltransferase: panB (IT6_07805).
Step 3: 2-Dehydropantoate => (R)-Pantoate. (R)-Pantoate + NADP+ <=> 2-Dehydropantoate + NADPH + H+ (R02472, EC 1.1.1.169). Catalysed by 2-dehydropantoate 2-reductase: IT6_07415.
Step 4: New starting compound: L-Aspartate => beta-Alanine. Reaction R00489. No gene is listed for this step.
Step 5: (R)-Pantoate + beta-Alanine => Pantothenate. ATP + (R)-Pantoate + beta-Alanine <=> AMP + Diphosphate + Pantothenate (R02473, EC 6.3.2.1). Catalysed by pantoate--beta-alanine ligase: panC (IT6_05095).

Adenine ribonucleotide biosynthesis, IMP => ADP,ATP (module M00049, partly present)
Step 1: IMP => N6-(1,2-Dicarboxyethyl)-AMP. GTP + IMP + L-Aspartate <=> GDP + Orthophosphate + N6-(1,2-Dicarboxyethyl)-AMP (R01135, EC 6.3.4.4). Catalysed by adenylosuccinate synthase: IT6_06495.
Step 2: N6-(1,2-Dicarboxyethyl)-AMP => AMP. N6-(1,2-Dicarboxyethyl)-AMP <=> Fumarate + AMP (R01083, EC 4.3.2.2). Catalysed by adenylosuccinate lyase: IT6_05880.
Step 3: AMP => ADP. ATP + AMP <=> 2 ADP (R00127, EC 2.7.4.3). Catalysed by adenylate kinase: IT6_02285.
Step 4: ADP => ATP. Reaction R00331. No gene is listed for this step.

Pyrimidine ribonucleotide biosynthesis, UMP => UDP/UTP,CDP/CTP (module M00052, partly present)
Step 1: UMP <=> UDP. ATP + UMP <=> ADP + UDP (R00158, EC 2.7.4.22). Catalysed by uridylate kinase: IT6_08465.
Step 2: UDP <=> UTP. Reaction R00156. No gene is listed for this step.
Step 3: UTP => CTP. ATP + UTP + Ammonia <=> ADP + Orthophosphate + CTP (R00571, EC 6.3.4.2). Catalysed by CTP synthase: IT6_01840. Alternatively: ATP + UTP + L-Glutamine + H2O <=> ADP + Orthophosphate + CTP + L-Glutamate (R00573, EC 6.3.4.2). Catalysed by CTP synthase: IT6_01840.
Step 4: CTP <=> CDP. Reaction R00570. No gene is listed for this step.

Biotin biosynthesis, pimeloyl-ACP/CoA => biotin (module M00123, partly present)
Step 1: Pimeloyl-[acyl-carrier protein] => 8-Amino-7-oxononanoate. Reaction R10124. No gene is listed for this step.
Step 2: New starting compound: Pimeloyl-CoA => 8-Amino-7-oxononanoate. Reaction R03210. No gene is listed for this step.
Step 3: 8-Amino-7-oxononanoate => 7,8-Diaminononanoate. S-Adenosyl-L-methionine + 8-Amino-7-oxononanoate <=> S-Adenosyl-4-methylthio-2-oxobutanoate + 7,8-Diaminononanoate (R03231, EC 2.6.1.62). Catalysed by adenosylmethionine---8-amino-7-oxononanoate aminotransferase: bioA (IT6_10125).
Step 4: 7,8-Diaminononanoate => Dethiobiotin. ATP + 7,8-Diaminononanoate + CO2 <=> ADP + Orthophosphate + Dethiobiotin (R03182, EC 6.3.3.3). Catalysed by dethiobiotin synthetase: bioD (IT6_01060).
Step 5: Dethiobiotin => Biotin. Dethiobiotin + Sulfur donor + 2 S-Adenosyl-L-methionine + 2 e- + 2 H+ <=> Biotin + 2 L-Methionine + 2 5'-Deoxyadenosine (R01078, EC 2.8.1.6). Catalysed by biotin synthase: bioB (IT6_01115).

Lipoic acid biosynthesis, plants and bacteria, octanoyl-ACP => dihydrolipoyl-E2/H (module M00881, partly present)
Step 1: Octanoyl-[acp] => [Lipoyl-carrier protein E2]-N6-octanoyl-L-lysine. Reaction R12427. No gene is listed for this step.
Step 2: [Lipoyl-carrier protein E2]-N6-octanoyl-L-lysine => Enzyme N6-(dihydrolipoyl)lysine. [Lipoyl-carrier protein E2]-N6-octanoyl-L-lysine + [Fe-S] cluster scaffold protein carrying a [4Fe-4S]2+ cluster + 2 S-Adenosyl-L-methionine + 2 Reduced [2Fe-2S] ferredoxin + 8 H+ <=> Enzyme N6-(dihydrolipoyl)lysine + [Fe-S] cluster scaffold protein + 2 Hydrogen sulfide + 4 Fe2+ + 2 L-Methionine + 2 5'-Deoxyadenosine + 2 Oxidized [2Fe-2S] ferredoxin (R12423, EC 2.8.1.8). Catalysed by lipoyl synthase: lipA (IT6_09860).
Step 3: From the substrate of step 1: Octanoyl-[acp] => [Glycine cleavage system H]-N6-octanoyl-L-lysine. Octanoyl-[acp] + Glycine cleavage system H <=> [Glycine cleavage system H]-N6-octanoyl-L-lysine + Acyl-carrier protein (R12428, EC 2.3.1.181). Catalysed by lipoyl(octanoyl) transferase: IT6_08685.
Step 4: [Glycine cleavage system H]-N6-octanoyl-L-lysine => Dihydrolipoylprotein. [Glycine cleavage system H]-N6-octanoyl-L-lysine + [Fe-S] cluster scaffold protein carrying a [4Fe-4S]2+ cluster + 2 S-Adenosyl-L-methionine + 2 Reduced [2Fe-2S] ferredoxin + 8 H+ <=> Dihydrolipoylprotein + [Fe-S] cluster scaffold protein + 2 Hydrogen sulfide + 4 Fe2+ + 2 L-Methionine + 2 5'-Deoxyadenosine + 2 Oxidized [2Fe-2S] ferredoxin (R12424, EC 2.8.1.8). Catalysed by lipoyl synthase: lipA.

Further reactions
Uroporphyrinogen III => Precorrin 2. 2 S-Adenosyl-L-methionine + Uroporphyrinogen III <=> 2 S-Adenosyl-L-homocysteine + Precorrin 2 (R03194, EC 2.1.1.107). Catalysed by uroporphyrinogen III methyltransferase / synthase: cobA.
Sirohydrochlorin => Cobalt-sirohydrochlorin. Sirohydrochlorin + Cobalt ion <=> Cobalt-sirohydrochlorin + 2 H+ (R05807, EC 4.99.1.3). Catalysed by sirohydrochlorin cobaltochelatase: IT6_07605.
Demethylmenaquinol => Menaquinol. Demethylmenaquinol + S-Adenosyl-L-methionine <=> Menaquinol + S-Adenosyl-L-homocysteine (R09736, EC 2.1.1.163). Catalysed by demethylmenaquinone methyltransferase / 2-methoxy-6-polyprenyl-1,4-benzoquinol methylase: IT6_01135.
4-Hydroxybenzoate + all-trans-Polyprenyl diphosphate => 4-Hydroxy-3-polyprenylbenzoate. all-trans-Polyprenyl diphosphate + 4-Hydroxybenzoate <=> 4-Hydroxy-3-polyprenylbenzoate + Diphosphate (R05000, EC 2.5.1.39). Catalysed by 4-hydroxybenzoate polyprenyltransferase: IT6_04375.
4-Hydroxy-3-polyprenylbenzoate => 2-Polyprenylphenol. 2-Polyprenylphenol + CO2 <=> 4-Hydroxy-3-polyprenylbenzoate (R04985, EC 4.1.1.98). Catalysed by 4-hydroxy-3-polyprenylbenzoate decarboxylase: IT6_04065; flavin prenyltransferase: IT6_04380.
2-Methoxy-6-all-trans-polyprenyl-1,4-benzoquinol => 5-Methoxy-2-methyl-3-(all-trans-polyprenyl)benzene-1,4-diol. S-Adenosyl-L-methionine + 2-Methoxy-6-all-trans-polyprenyl-1,4-benzoquinol <=> S-Adenosyl-L-homocysteine + 5-Methoxy-2-methyl-3-(all-trans-polyprenyl)benzene-1,4-diol (R09737, EC 2.1.1.201). Catalysed by demethylmenaquinone methyltransferase / 2-methoxy-6-polyprenyl-1,4-benzoquinol methylase: IT6_01135.
Fe-coproporphyrin III => Heme. Fe-coproporphyrin III + 2 Hydrogen peroxide <=> Heme + 2 CO2 + 4 H2O (R11522, EC 1.3.98.5). Catalysed by hydrogen peroxide-dependent heme synthase: IT6_02050.
D-Fructose 6-phosphate => D-Mannose 6-phosphate. D-Mannose 6-phosphate <=> D-Fructose 6-phosphate (R00772, EC 5.3.1.8). Catalysed by mannose-6-phosphate isomerase: IT6_08445.
GDP-mannose <=> GDP-L-galactose (R00889, EC 5.1.3.18). Catalysed by GDP-D-mannose 3', 5'-epimerase: IT6_05605.
6-(Hydroxymethyl)-7,8-dihydropterin => Dihydropteroate. 6-(Hydroxymethyl)-7,8-dihydropterin + 4-Aminobenzoate <=> Dihydropteroate + H2O (R03066, EC 2.5.1.15). Catalysed by dihydropteroate synthase: folP (IT6_04335), IT6_05995.
6-Hydroxymethyl-7,8-dihydropterin diphosphate => Dihydropteroate. 6-Hydroxymethyl-7,8-dihydropterin diphosphate + 4-Aminobenzoate <=> Diphosphate + Dihydropteroate (R03067, EC 2.5.1.15). Catalysed by dihydropteroate synthase: folP, IT6_05995.
Dihydropteroate => Dihydrofolate. ATP + Dihydropteroate + L-Glutamate <=> ADP + Orthophosphate + Dihydrofolate (R02237, EC 6.3.2.12, 6.3.2.17). Catalysed by dihydrofolate synthase / folylpolyglutamate synthase: IT6_07955.
UDP-glucose => UDP-glucuronate. UDP-glucose + H2O + 2 NAD+ <=> UDP-glucuronate + 2 NADH + 2 H+ (R00286, EC 1.1.1.22). Catalysed by UDPglucose 6-dehydrogenase: IT6_06490.
3-Amino-2-oxopropyl phosphate => Pyridoxine phosphate. 3-Amino-2-oxopropyl phosphate + 1-Deoxy-D-xylulose 5-phosphate <=> Pyridoxine phosphate + Orthophosphate + 2 H2O (R05838, EC 2.6.99.2). Catalysed by pyridoxine 5-phosphate synthase: IT6_02840.
Pyridoxine phosphate => Pyridoxal phosphate. Pyridoxine phosphate + Oxygen <=> Hydrogen peroxide + Pyridoxal phosphate (R00278, EC 1.4.3.5). Catalysed by pyridoxamine 5'-phosphate oxidase: pdxH (IT6_01040).
8-Amino-7-(carboxyamino)nonanoate => Dethiobiotin. 8-Amino-7-(carboxyamino)nonanoate + ATP <=> Dethiobiotin + ADP + Orthophosphate (R12934, EC 6.3.3.3). Catalysed by dethiobiotin synthetase: bioD.
7,8-Dihydroneopterin 3'-triphosphate => 7,8-Dihydroneopterin. 7,8-Dihydroneopterin 3'-triphosphate + 3 H2O <=> 7,8-Dihydroneopterin + 3 Orthophosphate (R04620, EC 3.1.3.1). Catalysed by alkaline phosphatase D: IT6_03665.
Chorismate => 4-Amino-4-deoxychorismate. Chorismate + L-Glutamine <=> 4-Amino-4-deoxychorismate + L-Glutamate (R01716, EC 2.6.1.85). Catalysed by para-aminobenzoate synthetase component I: IT6_05665.
4-Amino-4-deoxychorismate => 4-Aminobenzoate. 4-Amino-4-deoxychorismate <=> 4-Aminobenzoate + Pyruvate (R05553, EC 4.1.3.38). Catalysed by 4-amino-4-deoxychorismate lyase: IT6_02970.
Phylloquinone => Phylloquinol. Phylloquinone + NADH + H+ <=> Phylloquinol + NAD+ (R03816, EC 1.6.5.2). Catalysed by NAD(P)H dehydrogenase (quinone): wrbA (IT6_00365).
Heme => Heme O. Heme + H2O + trans,trans-Farnesyl diphosphate <=> Heme O + Diphosphate (R07411, EC 2.5.1.141). Catalysed by heme o synthase: cyoE (IT6_10245).
Heme O => Heme A. Heme O + H2O + 2 Acceptor <=> Heme A + 2 Reduced acceptor (R07412, EC 1.17.99.9). Catalysed by heme a synthase: IT6_10250.
GTP => 7,8-Dihydroneopterin 3'-triphosphate. GTP + H2O <=> 7,8-Dihydroneopterin 3'-triphosphate + Formate (R00424, EC 3.5.4.16). Catalysed by GTP cyclohydrolase IB: IT6_06735.
7,8-Dihydroneopterin 3'-triphosphate => 6-Pyruvoyltetrahydropterin. 7,8-Dihydroneopterin 3'-triphosphate <=> 6-Pyruvoyltetrahydropterin + Triphosphate (R04286, EC 4.2.3.12). Catalysed by 6-pyruvoyltetrahydropterin/6-carboxytetrahydropterin synthase: queD (IT6_00390).
4-Methyl-5-(2-phosphooxyethyl)thiazole + 4-Amino-5-hydroxymethyl-2-methylpyrimidine diphosphate => Thiamin monophosphate. 4-Amino-5-hydroxymethyl-2-methylpyrimidine diphosphate + 4-Methyl-5-(2-phosphooxyethyl)thiazole <=> Diphosphate + Thiamin monophosphate (R03223, EC 2.5.1.3). Catalysed by thiamine-phosphate pyrophosphorylase: thiE.
Menaquinone => Menaquinol. Menaquinone + H+ + NADH <=> Menaquinol + NAD+ (R02964, EC 1.6.5.2). Catalysed by NAD(P)H dehydrogenase (quinone): wrbA.
NAD+ => NADP+. ATP + NAD+ <=> ADP + NADP+ (R00104, EC 2.7.1.23). Catalysed by NAD+ kinase: IT6_04960.
Tetrahydrofolate <=> THF-L-glutamate. ATP + Tetrahydrofolate + L-Glutamate <=> ADP + Orthophosphate + THF-L-glutamate (R00942, EC 6.3.2.17). Catalysed by dihydrofolate synthase / folylpolyglutamate synthase: IT6_07955.
UDP-glucuronate <=> UDP-D-galacturonate (R01385, EC 5.1.3.6). Catalysed by UDP-glucuronate 4-epimerase: IT6_04060.
4-Amino-5-hydroxymethyl-2-methylpyrimidine => 4-Amino-2-methyl-5-(phosphooxymethyl)pyrimidine. ATP + 4-Amino-5-hydroxymethyl-2-methylpyrimidine <=> ADP + 4-Amino-2-methyl-5-(phosphooxymethyl)pyrimidine (R03471, EC 2.7.1.49). Catalysed by hydroxymethylpyrimidine/phosphomethylpyrimidine kinase: thiD.
Enzyme N6-(dihydrolipoyl)lysine <=> Enzyme N6-(lipoyl)lysine. Enzyme N6-(dihydrolipoyl)lysine + NAD+ <=> Enzyme N6-(lipoyl)lysine + NADH + H+ (R07618, EC 1.8.1.4). Catalysed by dihydrolipoyl dehydrogenase: IT6_00830, lpdA (IT6_01660), lpdA (IT6_06755).
L-Methionine => S-Adenosyl-L-methionine. Orthophosphate + Diphosphate + S-Adenosyl-L-methionine <=> ATP + L-Methionine + H2O (R00177, EC 2.5.1.6). Catalysed by S-adenosylmethionine synthetase: IT6_03375.
Nicotinate => Nicotinate D-ribonucleotide. Nicotinate D-ribonucleotide + Diphosphate + ADP + Orthophosphate <=> Nicotinate + 5-Phospho-alpha-D-ribose 1-diphosphate + ATP + H2O + H+ (R01724, EC 6.3.4.21). Catalysed by nicotinate phosphoribosyltransferase: IT6_02200.
L-Cysteine => [Enzyme]-S-sulfanylcysteine. [Enzyme]-cysteine + L-Cysteine <=> [Enzyme]-S-sulfanylcysteine + L-Alanine (R07460, EC 2.8.1.7). Catalysed by cysteine desulfurase: IT6_00805, nifS (IT6_01790), IT6_02490, IT6_04145, IT6_06435.
THF-polyglutamate <=> THF-polyglutamate. ATP + THF-polyglutamate(n) + L-Glutamate <=> ADP + Orthophosphate + THF-polyglutamate(n+1) (R04241, EC 6.3.2.17). Catalysed by dihydrofolate synthase / folylpolyglutamate synthase: IT6_07955.

Other genes on the map
folK (IT6_07800): 2-amino-4-hydroxy-6-hydroxymethyldihydropteridine diphosphokinase [K00950; EC 2.7.6.3]

Modules complete in this genome
C1-unit interconversion, prokaryotes (M00140)
NAD biosynthesis, aspartate => quinolinate => NAD (M00115)
Coenzyme A biosynthesis, pantothenate => CoA (M00120)
Molybdenum cofactor biosynthesis, GTP => molybdenum cofactor (M00880)
